AGORA2 Escherichia coli NC101: Methionine and cysteine metabolism
Organism: Escherichia coli NC101
30 reactions and 41 genes.

reaction | equation | compartment | EC | gene rule | PMID
homoserine O-succinyltransferase | L-homoserine + Succinyl-CoA -> CoA + O-Succinyl-L-homoserine | cytosol | 2.3.1.46 | 753642.3.4161.peg | -
O-succinylhomoserine lyase reversible | L-cysteine + O-Succinyl-L-homoserine <-> L-cystathionine + H+ + Succinate | cytosol | 4.2.99.9 | ECNC101_RS14595 or WP_000197201.1 | -
cystathionine b-lyase | L-cystathionine + H2O -> L-homocysteine + Ammonium + Pyruvate | cytosol | 4.4.1.8 | 753642.3.4973_18.peg | -
Adenosylhomocysteinase | S-Adenosyl-L-homocysteine + H2O <-> Adenosine + L-homocysteine | cytosol | 3.3.1.1 | ECNC101_RS08180 or WP_000997102.1 | -
Cystathionine Beta-Synthase | L-homocysteine + L-serine -> L-cystathionine + H2O | cytosol | 4.2.1.22 | 753642.3.2677_7.peg or 753642.3.2684_5.peg | -
Methionine Synthase | 5-Methyltetrahydrofolate + L-homocysteine -> H+ + L-methionine + 5,6,7,8-Tetrahydrofolate | cytosol | 2.1.1.13 | 753642.3.4155.peg | -
Methionine Adenosyltransferase | ATP + H2O + L-methionine -> S-Adenosyl-L-methionine + phosphate + Diphosphate | cytosol | 2.5.1.6 | ECNC101_RS22595 | -
Methyltransferase | 5 Methyltetrahydropteroyltri L glutamate + S-Adenosyl-L-homocysteine + H+ <-> S-Adenosyl-L-methionine + Tetrahydropteroyltri L glutamate | cytosol | 2.1.1.- | ECNC101_RS08105 | -
S-adenosyl-L-methionine:(S)-coclaurine-N-methyltransferase | S-Adenosyl-L-methionine + (S)-Coclaurine <-> S-Adenosyl-L-homocysteine + H+ + (S)-N-Methylcoclaurine | cytosol | - | WP_001286543.1 or ECNC101_RS16010 | -
S-adenosylhomocysteine nucleosidase reversible | S-Adenosyl-L-homocysteine + H2O <-> Adenine + S-Ribosyl-L-homocysteine | cytosol | 3.2.2.9 | ECNC101_RS07570 and ECNC101_RS07570 | -
S-ribosylhomocysteine cleavage enzyme | S-Ribosyl-L-homocysteine -> 4,5-dihydroxy-2,3-pentanedione + L-homocysteine | cytosol | 4.4.1.21 | ECNC101_RS21210 or WP_001130208.1 | -
5 methyltetrahydropteroyltriglutamate homocysteine S methyltransferase | 5 Methyltetrahydropteroyltri L glutamate + L-homocysteine -> L-methionine + Tetrahydropteroyltri L glutamate | cytosol | 2.1.1.14 | 753642.3.3350_18.peg | -
methionine g lyase | H2O + L-methionine -> 2-Oxobutanoate + Methanethiol + Ammonium | cytosol | 4.4.1.11 | ECNC101_RS12410 | -
O-succinylhomoserine lyase (elimination), reversible | H2O + O-Succinyl-L-homoserine <-> 2-Oxobutanoate + H+ + Ammonium + Succinate | cytosol | 4.2.99.9 | ECNC101_RS14595 or WP_000197201.1 | -
L-methionine methanethiol-lyase | L-methionine <-> 2-Aminobut-2-enoate + Methanethiol | cytosol | - | ECNC101_RS12410 | -
L-methionine-S-oxide reductase, reversible | L-Methionine Sulfoxide + Reduced thioredoxin <-> H2O + L-methionine + Oxidized thioredoxin | cytosol | 1.8.4.13, 1.8.4.14 | ECNC101_RS05985 | -
cysteine synthase (Thiosulfate) | O-Acetyl-L-serine + Reduced thioredoxin + thiosulfate(2-) <-> Acetate + L-cysteine + H+ + Sulfite + Oxidized thioredoxin | cytosol | 2.5.1.47 | ECNC101_RS11235 | -
Cysteine Desulfhydrase | L-cysteine + H2O -> Hydrogen sulfide + Ammonium + Pyruvate | cytosol | 4.4.1.1 | WP_001314161.1 or ECNC101_RS00670 | -
cysteine synthase | O-Acetyl-L-serine + Hydrogen sulfide -> Acetate + L-cysteine + H+ | cytosol | 2.5.1.47 | 753642.3.2677_7.peg or 753642.3.2684_5.peg | -
Cysteine Transaminase | 2-Oxoglutarate + L-cysteine <-> L-glutamate + 3-mercaptopyruvate | cytosol | 2.6.1.1, 2.6.1.3 | WP_000612049.1 | -
2-keto-4-methylthiobutyrate transamination | 2-keto-4-methylthiobutyrate + L-glutamate -> 2-Oxoglutarate + L-methionine | cytosol | 2.6.1.5, 2.6.1.57 | ECNC101_RS18550 | -
3-Mercaptopyruvate:Cyanide Sulfurtransferase | 3-mercaptopyruvate + Sulfite -> Pyruvate + thiosulfate(2-) | cytosol | 2.8.1.2 | ECNC101_RS19315 or WP_000951218.1 | -
3-sulfolactate bisulfite-lyase | 3-Sulfolactate <-> H+ + Pyruvate + Sulfite | cytosol | - | WP_001237802.1 or ECNC101_RS16505 | -
3-Mercaptolactate:NAD+ Oxidoreductase | 3-Mercaptolactate + NAD+ <-> H+ + 3-mercaptopyruvate + NADH | cytosol | 1.1.1.27 | ECNC101_RS03675 | -
3-Mercaptopyruvate Sulfurtransferase | hydrogen cyanide + 3-mercaptopyruvate -> H+ + Pyruvate + thiocyanate | cytosol | 2.8.1.2 | WP_000951218.1 or ECNC101_RS19315 | -
O-Acetyl-L-homoserine succinate-lyase (adding cysteine) | O-Acetyl-L-homoserine + L-cysteine -> Acetate + L-cystathionine + H+ | cytosol | 2.5.1.48 | 753642.3.1943.peg | -
S-adenosyl-L-methionine:S-adenosyl-L-methionine 3-amino-3-carboxypropyltransferase | 3 S-Adenosyl-L-methionine <-> 3 5-Methylthioadenosine + 4 H+ + Nicotianamine | cytosol | - | ECNC101_RS11235 | -
RE3009C | Phosphoadenosine phosphosulfate + Reduced thioredoxin -> 2 H+ + adenosine 3,5-bismonophosphate(4-) + Sulfite + Oxidized thioredoxin | cytosol | - | (unknown gene and ECNC101_RS21570) or (WP_000534662.1 or WP_000213028.1 or WP_000526507.1) | -
Serine acetyltransferase (EC 2.3.1.30) | Acetyl-CoA + L-serine -> O-Acetyl-L-serine + CoA | cytosol | 2.3.1.30 | 753642.3.1287_4.peg or 753642.3.4323_1.peg | -
L-Serine Ammonia-Lyase Ec:4.3.1.17 | L-serine -> Ammonium + Pyruvate | cytosol | 4.3.1.17 | WP_000624295.1 or WP_000622122.1 or ((ECNC101_RS21770 or ECNC101_RS01240 or ECNC101_RS09035) and (ECNC101_RS21770 or ECNC101_RS01240 or ECNC101_RS09035)) | -

Genes: ECNC101_RS08105, ECNC101_RS08180, WP_000997102.1, ECNC101_RS07570, WP_001286543.1, ECNC101_RS16010, ECNC101_RS11235, WP_001314161.1, ECNC101_RS00670, 753642.3.2677_7.peg, 753642.3.2684_5.peg, WP_000612049.1, 753642.3.4973_18.peg, ECNC101_RS19315, WP_000951218.1, 753642.3.4161.peg, ECNC101_RS03675, ECNC101_RS22595, 753642.3.1943.peg, ECNC101_RS12410, 753642.3.4155.peg, ECNC101_RS05985, 753642.3.3350_18.peg, ECNC101_RS21570, WP_000534662.1, WP_000213028.1, WP_000526507.1, ECNC101_RS21210, WP_001130208.1, 753642.3.1287_4.peg, 753642.3.4323_1.peg, ECNC101_RS14595, WP_000197201.1, WP_001237802.1, ECNC101_RS16505, ECNC101_RS18550, WP_000624295.1, WP_000622122.1, ECNC101_RS21770, ECNC101_RS01240, ECNC101_RS09035